One subsystem of The Consensus Genome-Scale Metabolic Model of Yeast (SystemsBioinformatics/pub-data), a genome-scale metabolic model of Saccharomyces cerevisiae S288C: 3 reactions and 3 genes.

- glutathione + L-alanine → L-cysteinylglycine + L-gamma-glutamyl-L-alanine in the cytoplasm. g-glutamyltransferase (EC 2.3.2.2, 3.4.19.13), encoded by ECM38. MetaNetX MNXR100451.
- H+ + L-glutamate → carbon dioxide + gamma-aminobutyrate in the cytoplasm. glutamate decarboxylase (EC 4.1.1.15), encoded by GAD1. KEGG R00261; MetaNetX MNXR95942.
- H2O + L-glutamate + NAD → 2-oxoglutarate + ammonium + H+ + NADH in the cytoplasm. glutamate dehydrogenase (NAD) (EC 1.4.1.2), encoded by GDH2. KEGG R00243; MetaNetX MNXR100085.

Subsystem: Taurine and hypotaurine metabolism